1437008.3 (emmamglass/PATHGENN): Vitamin B6 metabolism
Organism: Streptococcus pyogenes STAB1102
5 reactions and 3 genes.
The model file names no subsystems; reactions are grouped by the subsystem or pathway that their identifiers have in BiGG, VMH, KEGG or MetaCyc, so a group may be only a fragment of its pathway.
The model names genes by KEGG entries, such as rhj:HZY79_12550. These are probably homologs, not this organism's own genes.

reaction | equation | compartment | EC | gene rule | PMID
rxn03951_c: NAD-dependent threonine 4-phosphate dehydrogenase | 4-(Phosphonooxy)-threonine + NAD ⇌ 2-Amino-3-oxo-4-phosphonooxybutyrate + NADH + H+ | cytosol | 1.1.1.262 | rhj:HZY79_12550 | -
rxn05116_c: rxn05116 | H+ + 2-Amino-3-oxo-4-phosphonooxybutyrate → 3-Amino-2-oxopropyl phosphate + CO2 | cytosol | - | rhj:HZY79_12550 | -
rxn38691_c: Rxnbwi-11.D | Pyridoxal + ATP ⇌ Pyridoxal phosphate + ADP + H+ | cytosol | 2.7.1.35 | spg:SpyM3_0849 or spyh:L897_08080 | -
rxn38692_c: 2.7.1.35 (Plastidal) | Pyridoxol + ATP ⇌ Pyridoxine phosphate + ADP + H+ | cytosol | 2.7.1.-, 2.7.1.35 | spg:SpyM3_0849 or spyh:L897_08080 | -
rxn38694_c: 2.7.1.35 (Plastidal) | PM + ATP ⇌ Pyridoxamine phosphate + ADP + H+ | cytosol | 2.7.1.35 | spg:SpyM3_0849 or spyh:L897_08080 | -

Genes: rhj:HZY79_12550, spg:SpyM3_0849, spyh:L897_08080